Vancomycin resistance - Staphylococcus aureus subsp. aureus 71193 (MSSA)
KEGG pathway sud01502
Organism: Staphylococcus aureus subsp. aureus 71193 (MSSA) (Prokaryotes > Bacteria > Bacilli > Staphylococcus)
The steps and any description are KEGG's general ones. This genome's genes are matched to them by orthology.
Class: Human Diseases > Drug resistance: antimicrobial

[Genes]
ST398NM01_2124: D-alanine--D-alanine ligase [K01921; EC 6.3.2.4]
ST398NM01_1400: Alanine racemase [K01775; EC 5.1.1.1]
ST398NM01_2111: Alanine racemase [K01775; EC 5.1.1.1]
ST398NM01_2123: UDP-N-acetylmuramoyl-tripeptide--D-alanyl-D-alanine ligase [K01929; EC 6.3.2.10]
ST398NM01_1179: Phospho-N-acetylmuramoyl-pentapeptide-transferase [K01000; EC 2.7.8.13]
ST398NM01_1419: UDP-N-acetylglucosamine--N-acetylmuramyl-(pentapeptide) pyrophosphoryl-undecaprenol N-acetylglucosamine transferase [K02563; EC 2.4.1.227]
